Lipopolysaccharide biosynthesis in an organism or community that the file does not name
Subsystem of iCBI665 (debolina27/UCYN-A-symbiosis-metabolic-modeling), a genome-scale metabolic model of an organism or community that the file does not name. It holds 5 reactions and 6 genes.
The model file names no subsystems; reactions are grouped by the subsystem or pathway that their identifiers have in BiGG, VMH, KEGG or MetaCyc, so a group may be only a fragment of its pathway.

- Sedoheptulose7-phosphate <=> D-Glycero-D-manno-heptose7-phosphate in the cytosol. sedoheptulose 7-phosphate isomerase (EC 5.3.1.28), encoded by UCYN_08450.
- H2O + UDP-2,3-bis(3-hydroxytetradecanoyl)glucosamine => UMP + 2 H+ + Lipid X in the cytosol. UDP-2,3-bis(3-hydroxytetradecanoyl)glucosamine diphosphatase (EC 3.6.1.54), encoded by UCYN_01780 or UCYN_05220.
- Lipid X + UDP-2,3-bis(3-hydroxytetradecanoyl)glucosamine => H+ + UDP + Lipid A disaccharide in the cytosol. UDP-2,3-bis(3-hydroxytetradecanoyl)-beta-D-glucosamine:2,3-bis-(3- (EC 2.4.1.182), encoded by UCYN_01220.
- UDP-N-acetylglucosamine + HMA => ACP + UDP-3-O-(beta-hydroxymyristoyl)-N-acetylglucosamine in the cytosol. (R)-3-Hydroxytetradecanoly-[acyl-carrier-protein]:UDP-N-acetyl- (EC 2.3.1.129), encoded by UCYN_01230.
- H2O + UDP-3-O-(beta-hydroxymyristoyl)-N-acetylglucosamine => UDP-3-O-(beta-hydroxymyristoyl)-D-glucosamine + Acetate in the cytosol. UDP-3-O-acetylglucosamine deacetylase (EC 3.5.1.108), encoded by UCYN_03720.

Genes: UCYN_03720, UCYN_01220, UCYN_08450, UCYN_01780, UCYN_05220, UCYN_01230